KBase model GCF_000757825.1: Taurine and hypotaurine metabolism
Organism: Cedecea neteri
3 reactions and 4 genes.
The model file names no subsystems; reactions are grouped by the subsystem or pathway that their identifiers have in BiGG, VMH, KEGG or MetaCyc, so a group may be only a fragment of its pathway.

1. ATP:acetate phosphotransferase, EC 2.7.2.1, 2.7.2.15
   ATP + Acetate <-> ADP + Acetylphosphate  (cytosol)
   Genes: JT31_RS15665 and JT31_RS19075
   KEGG R00315

2. acetyl-CoA:phosphate acetyltransferase, EC 2.3.1.8
   Phosphate + Acetyl-CoA <-> CoA + Acetylphosphate  (cytosol)
   Genes: JT31_RS19070
   KEGG R00230

3. Taurine, 2-oxoglutarate:O2 oxidoreductase (sulfite-forming), EC 1.14.11.17
   O2 + 2-Oxoglutarate + Taurine -> CO2 + Succinate + Sulfite + Aminoacetaldehyde  (cytosol)
   Genes: JT31_RS15110
   KEGG R05320

Genes: JT31_RS15665, JT31_RS19075, JT31_RS19070, JT31_RS15110